One subsystem of AGORA2 Escherichia coli KTE175, a genome-scale metabolic model of Escherichia coli KTE175, version 2.01: 19 reactions and 39 genes.

reaction | equation | compartment | EC | gene rule | PMID
N-Acetylneuraminate lyase | N-acetylneuraminate → N-acetyl-D-mannosamine + Pyruvate | cytosol | 4.1.3.3 | (A135_RS03895 or WP_001149834.1 or A135_RS08660 or A135_RS05420 or WP_000224714.1) or (WP_000224714.1 or A135_RS08660 or A135_RS05420 or WP_001149834.1 or A135_RS03895) | -
N-Acetyl-D-Mannosamine Kinase | N-acetyl-D-mannosamine + ATP → N-acetyl-D-mannosamine 6-phosphate(2-) + ADP + H+ | cytosol | 2.7.1.60 | A135_RS05425 or WP_000629094.1 or WP_000209057.1 or A135_RS03910 | -
N-acetylmannosamine 6-phosphate epimerase | N-acetyl-D-mannosamine 6-phosphate(2-) ⇌ N-acetyl-D-glucosamine 6-phosphate(2-) | cytosol | 5.1.3.9 | A135_RS22120 or A135_RS03905 or WP_000859648.1 | -
Phosphoacetylglucosamine Mutase | N-acetyl-D-glucosamine 6-phosphate(2-) ⇌ N-Acetyl-D-glucosamine 1-phosphate | cytosol | 5.4.2.3 | A135_RS21460 or WP_000816471.1 or WP_000090646.1 | -
UDP-N-Acetylglucosamine Diphosphorylase | N-Acetyl-D-glucosamine 1-phosphate + H+ + UTP → Diphosphate + UDP-N-acetyl-alpha-D-glucosamine(2-) | cytosol | 2.7.7.23 | 1181725.3.4923_5_4.peg | -
UDP-N-acetylglucosamine 2-epimerase | UDP-N-acetyl-alpha-D-glucosamine(2-) ⇌ UDP-N-acetyl-D-mannosamine | cytosol | 5.1.3.14 | WP_000866670.1 or A135_RS01035 | -
UDP-N-acetyl-D-mannosamine oxidoreductase | H2O + 2 NAD+ + UDP-N-acetyl-D-mannosamine → 3 H+ + 2 NADH + UDP-N-acetyl-D-mannosaminouronate | cytosol | 1.1.1.336 | WP_000006608.1 or A135_RS01030 | -
UDP-N-acetyl-D-glucosamine 2-epimerase (Hydrolysis) | H2O + UDP-N-acetyl-alpha-D-glucosamine(2-) ⇌ N-acetyl-D-mannosamine + H+ + UDP | cytosol | 3.2.1.183, 5.1.3.14, 5.1.3.7 | WP_000866670.1 or A135_RS01035 | -
N-Acetyl-D-mannosamine 6-phosphate hydrolase | N-acetyl-D-mannosamine + phosphate ⇌ N-acetyl-D-mannosamine 6-phosphate(2-) + H2O | cytosol | - | WP_001296149.1 | -
UDP-N-Acetylglucosamine 4-Epimerase | UDP-N-acetyl-alpha-D-glucosamine(2-) ⇌ UDP-N-acetyl-D-galactosamine(2-) | cytosol | 5.1.3.7 | A135_RS17645 or (A135_RS17645 or WP_001265440.1) | -
UDP-N-acetylglucosamine acyltransferase | (R)-3-Hydroxytetradecanoyl-[acyl-carrier protein] + UDP-N-acetyl-alpha-D-glucosamine(2-) ⇌ acyl carrier protein + UDP-3-O-(3-hydroxytetradecanoyl)-N-acetylglucosamine | cytosol | 2.3.1.129 | A135_RS20415 or WP_000565966.1 | -
UDP-N-acetylglucosamine 1-carboxyvinyltransferase (EC 2.5.1.7) | Phosphoenolpyruvate + UDP-N-acetyl-alpha-D-glucosamine(2-) ⇌ phosphate + UDP-N-acetyl-3-O-(1-carboxyvinyl)-D-glucosamine | cytosol | 2.5.1.7 | WP_000357259.1 or A135_RS04040 | -
N-Acetylglucosamine-6-Phosphate Deacetylase | N-acetyl-D-glucosamine 6-phosphate(2-) + H2O → Acetate + D-Glucosamine 6-phosphate | cytosol | 3.5.1.25 | A135_RS18055 or WP_001296436.1 or WP_000271154.1 | -
Glucosamine-6-Phosphate Deaminase | D-Glucosamine 6-phosphate + H2O → D-Fructose 6-phosphate + Ammonium | cytosol | 3.5.99.6 | WP_001237072.1 or WP_000766877.1 or A135_RS18050 | -
Glutamine-Fructose-6-Phosphate Transaminase | D-Fructose 6-phosphate + L-glutamine → D-Glucosamine 6-phosphate + L-glutamate | cytosol | 2.6.1.16 | 1181725.3.4922.peg | -
Hexosaminidase | N,N-diacetylchitobiose + H2O ⇌ 2 N-acetyl-D-glucosamine | cytosol | 3.2.1.52 | WP_000529298.1 | -
UDPglucosamine 4-epimerase | UDP-glucosamine ⇌ UDP-galactosamine | cytosol | - | WP_001265440.1 or A135_RS17645 | -
Hexokinase (D-Glucosamine:ATP) | ATP + D-Glucosamine → ADP + D-Glucosamine 6-phosphate + H+ | cytosol | 2.7.1.1, 2.7.1.8 | A135_RS09700 or WP_001207098.1 | -
UDPgalactopyranose mutase | UDP-D-galactose(2-) → UDP-D-galacto-1,4-furanose | cytosol | 5.4.99.9 | A135_RS10310 or WP_000272486.1 | -

Subsystem: Aminosugar metabolism